One subsystem of KBase model GCF_000321415.2, a genome-scale metabolic model of Thioalkalivibrio nitratireducens DSM 14787: 4 reactions and 3 genes.
The model file names no subsystems; reactions are grouped by the subsystem or pathway that their identifiers have in BiGG, VMH, KEGG or MetaCyc, so a group may be only a fragment of its pathway.

reaction | equation | compartment | EC | gene rule | PMID
(S)-3-Hydroxybutanoyl-CoA:NAD+ oxidoreductase | NAD + (S)-3-Hydroxybutyryl-CoA <-> NADH + H+ + Acetoacetyl-CoA | cytosol | 1.1.1.211, 1.1.1.35 | TVNIR_RS04810 | -
Acetyl-CoA:acetyl-CoA C-acetyltransferase | 2 Acetyl-CoA <-> CoA + Acetoacetyl-CoA | cytosol | 2.3.1.9 | (TVNIR_RS04805 and TVNIR_RS05785) or (TVNIR_RS04805 and TVNIR_RS05785) | -
(S)-3-Hydroxybutanoyl-CoA 3-epimerase | (S)-3-Hydroxybutyryl-CoA <-> (R)-3-Hydroxybutanoyl-CoA | cytosol | 5.1.2.3 | TVNIR_RS04810 | -
(S)-3-Hydroxybutanoyl-CoA hydro-lyase | (S)-3-Hydroxybutyryl-CoA <-> H2O + Crotonyl-CoA | cytosol | 4.2.1.-, 4.2.1.17, 4.2.1.55 | TVNIR_RS04810 | -

Subsystem: Fatty Acid Degradation